A KEGG organism pathway
Organism: Leptospirillum ferriphilum YSK (Prokaryotes > Bacteria > Nitrospirota > Leptospirillum)
Projected from a reference pathway through KEGG orthologs, so not all of it need apply to this organism.

## Genes
Y981_07995: DNA-directed RNA polymerase subunit beta [K03043; EC 2.7.7.6]
Y981_07990: DNA-directed RNA polymerase subunit beta' [K03046; EC 2.7.7.6]
Y981_07840: DNA-directed RNA polymerase subunit alpha [K03040; EC 2.7.7.6]
Y981_07565: DNA-directed RNA polymerase subunit omega [K03060; EC 2.7.7.6]

The pathway described above: RNA polymerase - Leptospirillum ferriphilum YSK
KEGG pathway lfp03020
Class: Genetic Information Processing > Transcription
